Terpenoid backbone biosynthesis in Caulobacter segnis (strain ATCC 21756 / DSM 7131 / JCM 7823 / NBRC 15250 / LMG 17158 / TK0059)
Subsystem of Path2Models BMID000000141925, a genome-scale metabolic model of Caulobacter segnis (strain ATCC 21756 / DSM 7131 / JCM 7823 / NBRC 15250 / LMG 17158 / TK0059). It holds 18 reactions and 26 genes.
The model assigns no subsystems; reactions are grouped by the KEGG pathway of their KEGG reaction, so a group may be only a fragment of its pathway. Arrows are two-way because the pipeline did not curate directions.

1. Acetyl-CoA:acetyl-CoA C-acetyltransferase (MNXR341_i), EC 2.3.1.16, 2.3.1.9
   CoA + acetoacetyl-CoA(4-) ⇌ 2 acetyl-CoA(4-)  (intracellular)
   Genes: Cseg_0072 or Cseg_0226 or Cseg_0389 or Cseg_0392 or Cseg_0849 or Cseg_1914 or Cseg_2255 or Cseg_2529 or Cseg_3393 or Cseg_3584
   KEGG R00238

2. 1-Deoxy-D-xylulose-5-phosphate pyruvate-lyase (carboxylating) (MNXR1819_i), EC 2.2.1.7
   H(+) + pyruvate + D-glyceraldehyde 3-phosphate ⇌ CO(2) + 1-deoxy-D-xylulose 5-phosphate(2-)  (intracellular)
   Genes: Cseg_1362 or MetaCyc_GHVG_1384_MONOMER
   KEGG R05636

3. 1-Deoxy-D-xylulose-5-phosphate isomeroreductase (MNXR1818_i), EC 1.1.1.267
   H(+) + NADPH + 1-deoxy-D-xylulose 5-phosphate(2-) ⇌ 2-C-methyl-D-erythritol 4-phosphate(2-) + NADP(+)  (intracellular)
   Genes: Cseg_2204 or MetaCyc_GHVG_2236_MONOMER
   KEGG R05688

4. CTP: 2-C-Methyl-D-erythritol 4-phosphate cytidylyltransferase (MNXR3483_i), EC 2.7.7.60
   H(+) + diphosphate(3-) + 4-CDP-2-C-methyl-D-erythritol(2-) ⇌ H(+) + 2-C-methyl-D-erythritol 4-phosphate(2-) + CTP(3-)  (intracellular)
   Genes: Cseg_1979 or MetaCyc_GHVG_2009_MONOMER
   KEGG R05633

5. dimethyallyl diphosphate:NADP+ oxidoreductase (MNXR57608_i), EC 1.17.1.2
   Dimethylallyl diphosphate + H2O + NADP(+) ⇌ H(+) + NADPH + 1-hydroxy-2-methyl-2-(E)-butenyl 4-diphosphate  (intracellular)
   Genes: Cseg_0331 or MetaCyc_GHVG_338_MONOMER
   KEGG R07219

6. (E)-4-hydroxy-3-methylbut-2-en-1-yl-diphosphate:oxidized ferredoxin oxidoreductase (hydrating) (MNXR57061_i), EC 1.17.7.1
   H(+) + 2-C-methyl-D-erythritol 2,4-cyclic diphosphate(2-) + 2 reduced ferredoxin ⇌ 2 oxidized ferredoxin + H2O + 1-hydroxy-2-methyl-2-(E)-butenyl 4-diphosphate  (intracellular)
   Genes: Cseg_0902
   KEGG R08689

7. R08210 (MNXR55241_i), EC 1.17.1.2
   Dimethylallyl diphosphate + H2O + NAD(+) ⇌ H(+) + NADH(2-) + 1-hydroxy-2-methyl-2-(E)-butenyl 4-diphosphate  (intracellular)
   Genes: Cseg_0331
   KEGG R08210

8. isopentenyl-diphosphate:NAD(P)+ oxidoreductase (MNXR57060_i), EC 1.17.1.2
   H2O + NADP(+) + Isopentenyl diphosphate ⇌ H(+) + NADPH + 1-hydroxy-2-methyl-2-(E)-butenyl 4-diphosphate  (intracellular)
   Genes: Cseg_0331 or MetaCyc_GHVG_338_MONOMER
   KEGG R05884

9. isopentenyl-diphosphate:NAD+ oxidoreductase (MNXR55660_i), EC 1.17.1.2
   H2O + NAD(+) + Isopentenyl diphosphate ⇌ H(+) + NADH(2-) + 1-hydroxy-2-methyl-2-(E)-butenyl 4-diphosphate  (intracellular)
   Genes: Cseg_0331
   KEGG R08209

10. 2-trans,6-trans-farnesol:NADP+ 1-oxidoreductase (MNXR7098_i), EC 1.1.1.216
   H(+) + (2E,6E)-farnesal + NADPH ⇌ (2E,6E)-farnesol + NADP(+)  (intracellular)
   KEGG R03264

11. ATP:4-(Cytidine 5'-diphospho)-2-C-methyl-D-erythritol 2-phosphotransferase (MNXR1102_i), EC 2.7.1.148
   H(+) + 4-CDP-2-C-methyl-D-erythritol 2-phosphate + ADP ⇌ 4-CDP-2-C-methyl-D-erythritol(2-) + ATP  (intracellular)
   Genes: Cseg_1632 or MetaCyc_GHVG_1657_MONOMER
   KEGG R05634

12. 2-Phospho-4-(cytidine 5'-diphospho)-2-C-methyl-D-erythritol CMP-lyase (cyclizing) (MNXR3474_i), EC 4.6.1.12
   4-CDP-2-C-methyl-D-erythritol 2-phosphate ⇌ 2-C-methyl-D-erythritol 2,4-cyclic diphosphate(2-) + CMP  (intracellular)
   Genes: Cseg_1979 or MetaCyc_GHVG_2009_MONOMER
   KEGG R05637

13. Isopentenyl-diphosphate delta3-delta2-isomerase (MNXR55657_i), EC 5.3.3.2
   Dimethylallyl diphosphate ⇌ Isopentenyl diphosphate  (intracellular)
   KEGG R01123

14. GPPSYN-RXN (MNXR55238_i), EC 2.5.1.1, 2.5.1.10, 2.5.1.29
   Dimethylallyl diphosphate + Isopentenyl diphosphate ⇌ Geranyl diphosphate + diphosphate(3-)  (intracellular)
   Genes: Cseg_1361
   KEGG R01658

15. Geranyl-diphosphate:isopentenyl-diphosphate geranyltrans-transferase (MNXR55607_i), EC 2.5.1.1, 2.5.1.10, 2.5.1.29
   Geranyl diphosphate + Isopentenyl diphosphate ⇌ diphosphate(3-) + Farnesyl diphosphate  (intracellular)
   Genes: Cseg_1361
   KEGG R02003

16. (2E,6E)-farnesyl-diphosphate:isopentenyl-diphosphate cistransferase (adding 8 isopentenyl units) (MNXR55990_i), EC 2.5.1.31
   Farnesyl diphosphate + 8 Isopentenyl diphosphate ⇌ 8 diphosphate(3-) + Undecaprenyl diphosphate  (intracellular)
   Genes: Cseg_2206 or MetaCyc_GHVG_2238_MONOMER
   KEGG R06447

17. (2E,6E)-farnesyl-diphosphate:isopentenyl-diphosphate farnesyltranstransferase (adding 5 isopentenyl units) (MNXR55805_i), EC 2.5.1.90
   Farnesyl diphosphate + 5 Isopentenyl diphosphate ⇌ 5 diphosphate(3-) + all-trans-Octaprenyl diphosphate  (intracellular)
   Genes: Cseg_1307
   KEGG R09248

18. (2E,6E)-farnesyl-diphosphate:isopentenyl-diphosphate farnesyltranstransferase (adding 4 isopentenyl units) (MNXR57009_i), EC 2.5.1.30
   Farnesyl diphosphate + 4 Isopentenyl diphosphate ⇌ 4 diphosphate(3-) + all-trans-Heptaprenyl diphosphate  (intracellular)
   Genes: MetaCyc_GHVG_1329_MONOMER
   KEGG R09247

Genes: Cseg_0072, Cseg_0226, Cseg_0389, Cseg_0392, Cseg_0849, Cseg_1914, Cseg_2255, Cseg_2529, Cseg_3393, Cseg_3584, Cseg_1362, MetaCyc_GHVG_1384_MONOMER, Cseg_2204, MetaCyc_GHVG_2236_MONOMER, Cseg_1979, MetaCyc_GHVG_2009_MONOMER, Cseg_1632, MetaCyc_GHVG_1657_MONOMER, Cseg_0902, Cseg_0331, MetaCyc_GHVG_338_MONOMER, Cseg_1361, Cseg_2206, MetaCyc_GHVG_2238_MONOMER, Cseg_1307, MetaCyc_GHVG_1329_MONOMER